Glutathione metabolism in Rikenella microfusus (metagenomic species pangenome msp_0711c)
Subsystem of Gut microbiome atlas model msp_0711c, a genome-scale metabolic model of Rikenella microfusus (metagenomic species pangenome msp_0711c). It holds 5 reactions.
The model file names no subsystems; reactions are grouped by the subsystem or pathway that their identifiers have in BiGG, VMH, KEGG or MetaCyc, so a group may be only a fragment of its pathway.

1. Isocitrate:NADP+ oxidoreductase (decarboxylating), EC 1.1.1.42
   NADP + Isocitrate → NADPH + CO2 + 2-Oxoglutarate  (cytosol)

2. glutathione hydralase (periplasmic), EC 2.3.2.2, 3.4.11.4
   H2O + GSH ⇌ L-Glutamate + Cys-Gly  (cytosol)

3. membrane alanyl aminopeptidase, EC 3.4.11.2, 3.4.11.1, 3.4.11.23, 3.4.13.3
   H2O + Cys-Gly ⇌ Glycine + L-Cysteine  (cytosol)

4. 2'-deoxyribonucleoside-diphosphate:tryparedoxin-disulfide, EC 1.17.4.1
   H2O + 2'-Deoxyribonucleoside diphosphate + Tryparedoxin disulfide → 2 H+ + Ribonucleoside diphosphate + Tryparedoxin  (cytosol)

5. 2'-deoxyribonucleoside-diphosphate:trypanothione-disulfide, EC 1.17.4.1
   TSH + Ribonucleoside diphosphate → H2O + TSST + 2'-Deoxyribonucleoside diphosphate  (cytosol)